One subsystem of Lreu_draft_3 (Lactobacillus_reuteri_MM41A_GEM), a genome-scale metabolic model of Limosilactobacillus reuteri: 8 reactions and 15 genes.
The model file names no subsystems; reactions are grouped by the subsystem or pathway that their identifiers have in BiGG, VMH, KEGG or MetaCyc, so a group may be only a fragment of its pathway.

reaction | equation | compartment | EC | gene rule | PMID
Glucose 6-phosphate dehydrogenase | D-Glucose 6-phosphate + NADP+ <=> 6-phospho-D-glucono-1,5-lactone + H+ + NADPH | cytosol | 1.1.1.363, 1.1.1.49 | MBLCLPDI_01921 | -
6-phosphogluconolactonase | 6-phospho-D-glucono-1,5-lactone + H2O => 6-Phospho-D-gluconate + H+ | cytosol | 3.1.1.31 | MBLCLPDI_00660 | -
Phosphogluconate dehydrogenase | 6-Phospho-D-gluconate + NADP+ => CO2 + NADPH + D-Ribulose 5-phosphate | cytosol | 1.1.1.351, 1.1.1.44 | (LLMG_RS12405_missing or MBLCLPDI_01922) or (MBLCLPDI_01922 or lp_1251_missing) | -
Ribulose 5-phosphate 3-epimerase | D-Ribulose 5-phosphate <=> D-Xylulose 5-phosphate | cytosol | 5.1.3.1 | LLMG_RS04875_missing or MBLCLPDI_01299 | -
phosphoketolase | Phosphate + D-Xylulose 5-phosphate <=> Acetyl phosphate + Glyceraldehyde 3-phosphate + H2O | cytosol | - | MBLCLPDI_01842 and lp_3551_missing | -
Transketolase | D-Erythrose 4-phosphate + D-Xylulose 5-phosphate <=> D-Fructose 6-phosphate + Glyceraldehyde 3-phosphate | cytosol | 2.2.1.1 | LLMG_RS04440 | -
Ribose-5-phosphate isomerase | Alpha-D-Ribose 5-phosphate <=> D-Ribulose 5-phosphate | cytosol | 5.3.1.6 | ((MBLCLPDI_00325 or LLMG_RS04880_missing) or (MBLCLPDI_00325 or b4090_missing)) or (lp_0354_missing or MBLCLPDI_00325) | -
Glucose 6 phosphate isomerase | D-Glucose 6-phosphate <=> Beta D glucose 6 phosphate | cytosol | 5.1.3.15, 5.3.1.9 | MBLCLPDI_00462 | -

Subsystem: Pentose phosphate pathway